2-Oxocarboxylic acid metabolism - Alligator sinensis (Chinese alligator)
KEGG pathway asn01210
Organism: Alligator sinensis (Chinese alligator) (Eukaryotes > Animals > Reptiles > Crocodylia)
Genes are placed on KEGG's reference pathway by orthology. The organism may not use every step.
Class: Pathway map

[Citrate cycle, first carbon oxidation, oxaloacetate => 2-oxoglutarate (module M00010, complete in this genome)]
Step 1: Oxaloacetate + Acetyl-CoA => Citrate. Citrate + CoA <=> Acetyl-CoA + H2O + Oxaloacetate (R00351, EC 2.3.3.1). Catalysed by citrate synthase: CS (102378491).
Step 2: Citrate => Isocitrate. Citrate <=> cis-Aconitate + H2O (R01325, EC 4.2.1.3). Catalysed by aconitate hydratase: ACO2 (102370894), ACO1 (102388603). Then: Isocitrate <=> cis-Aconitate + H2O (R01900, EC 4.2.1.3). Catalysed by aconitate hydratase: ACO2, ACO1. Alternatively: Citrate <=> Isocitrate (R01324, EC 4.2.1.3). Catalysed by aconitate hydratase: ACO2, ACO1.
Step 3: Isocitrate => 2-Oxoglutarate. Isocitrate + NADP+ <=> Oxalosuccinate + NADPH + H+ (R01899, EC 1.1.1.42). Catalysed by isocitrate dehydrogenase: IDH2 (102368893), IDH1 (102387611). Then: Oxalosuccinate <=> 2-Oxoglutarate + CO2 (R00268, EC 1.1.1.42). Catalysed by isocitrate dehydrogenase: IDH2, IDH1. Alternatively: Isocitrate + NADP+ <=> 2-Oxoglutarate + CO2 + NADPH + H+ (R00267, EC 1.1.1.42). Catalysed by isocitrate dehydrogenase: IDH2, IDH1. Alternatively: Isocitrate + NAD+ <=> 2-Oxoglutarate + CO2 + NADH + H+ (R00709, EC 1.1.1.41). Catalysed by isocitrate dehydrogenase (NAD+): IDH3B (102376426), IDH3G (102384371), IDH3A (102387605).

[Further reactions]
* 3-Methyl-2-oxobutanoic acid <=> L-Valine. L-Valine + 2-Oxoglutarate <=> 3-Methyl-2-oxobutanoic acid + L-Glutamate (R01214, EC 2.6.1.42). Catalysed by branched-chain amino acid aminotransferase: BCAT1 (102375648), BCAT2 (102386706).
* (S)-3-Methyl-2-oxopentanoic acid <=> L-Isoleucine. L-Isoleucine + 2-Oxoglutarate <=> (S)-3-Methyl-2-oxopentanoic acid + L-Glutamate (R02199, EC 2.6.1.42). Catalysed by branched-chain amino acid aminotransferase: BCAT1, BCAT2.
* L-Glutamate => N-Acetyl-L-glutamate. Acetyl-CoA + L-Glutamate <=> CoA + N-Acetyl-L-glutamate (R00259, EC 2.3.1.1). Catalysed by N-acetylglutamate synthase: NAGS (102386490).
* N-Acetylornithine => L-Ornithine. N-Acetylornithine + H2O <=> Acetate + L-Ornithine (R00669, EC 3.5.1.14). Catalysed by aminoacylase: ACY1 (102369149).
* 2-Oxoglutarate <=> L-Glutamate. L-Alanine + 2-Oxoglutarate <=> Pyruvate + L-Glutamate (R00258, EC 2.6.1.2). Catalysed by alanine transaminase: GPT2 (102372841).
* Links 2-Oxoglutarate + L-Phenylalanine and L-Glutamate + Phenylpyruvate. L-Phenylalanine + 2-Oxoglutarate <=> Phenylpyruvate + L-Glutamate (R00694, EC 2.6.1.1). Catalysed by aspartate aminotransferase, cytoplasmic: GOT1L1 (102373139), GOT1 (102379628); aspartate aminotransferase, mitochondrial: GOT2 (102368022).
* Links 2-Oxoglutarate + L-Tyrosine and L-Glutamate + 3-(4-Hydroxyphenyl)pyruvate. L-Tyrosine + 2-Oxoglutarate <=> 3-(4-Hydroxyphenyl)pyruvate + L-Glutamate (R00734, EC 2.6.1.1). Catalysed by aspartate aminotransferase, cytoplasmic: GOT1L1, GOT1; aspartate aminotransferase, mitochondrial: GOT2.
* 2-Oxoglutarate => Succinyl-CoA. 2-Oxoglutarate + CoA + NAD+ <=> Succinyl-CoA + CO2 + NADH + H+ (R08549, EC 1.2.1.105). Catalysed by 2-oxoglutarate dehydrogenase E1 component: OGDHL (102372743), OGDH (102386216); dihydrolipoyl dehydrogenase: DLD (102384951); 2-oxoglutarate dehydrogenase E2 component (dihydrolipoamide succinyltransferase): DLST (102373770).
* 2-Oxoadipate => Glutaryl-CoA. 2-Oxoadipate + CoA + NAD+ <=> Glutaryl-CoA + CO2 + NADH + H+ (R01933, EC 1.2.1.-). Catalysed by dihydrolipoyl dehydrogenase: DLD; 2-oxoglutarate dehydrogenase E2 component (dihydrolipoamide succinyltransferase): DLST; 2-oxoadipate dehydrogenase E1 component: DHTKD1 (102376609).
* 2-Oxoadipate <=> L-2-Aminoadipate. L-2-Aminoadipate + 2-Oxoglutarate <=> 2-Oxoadipate + L-Glutamate (R01939, EC 2.6.1.39). Catalysed by kynurenine/2-aminoadipate aminotransferase: 102384291.
* Pyruvate => Acetyl-CoA. Pyruvate + CoA + NAD+ <=> Acetyl-CoA + CO2 + NADH + H+ (R00209, EC 1.2.1.104). Catalysed by pyruvate dehydrogenase E1 component subunit alpha: PDHA1 (102368429); pyruvate dehydrogenase E1 component subunit beta: PDHB (102383344); dihydrolipoyl dehydrogenase: DLD; pyruvate dehydrogenase E2 component (dihydrolipoyllysine-residue acetyltransferase): DLAT (102374900).
* 3-Methyl-2-oxobutanoic acid => 2-Methylpropanoyl-CoA. 3-Methyl-2-oxobutanoic acid + CoA + NAD+ <=> 2-Methylpropanoyl-CoA + CO2 + NADH + H+ (R01210, EC 1.2.1.25). Catalysed by 2-oxoisovalerate dehydrogenase E1 component subunit alpha: BCKDHA (102371000); 2-oxoisovalerate dehydrogenase E1 component subunit beta: BCKDHB (102373010); dihydrolipoyl dehydrogenase: DLD; 2-oxoisovalerate dehydrogenase E2 component (dihydrolipoyl transacylase): DBT (102374358).
* 2-Oxobutanoate <=> (S)-2-Aminobutanoate. (S)-2-Aminobutanoate + 2-Oxoglutarate <=> 2-Oxobutanoate + L-Glutamate (R10991, EC 2.6.1.42). Catalysed by branched-chain amino acid aminotransferase: BCAT1, BCAT2.
* 2-Oxobutanoate <=> (S)-2-Aminobutanoate. L-Alanine + 2-Oxobutanoate <=> Pyruvate + (S)-2-Aminobutanoate (R10992, EC 2.6.1.44). Catalysed by alanine-glyoxylate transaminase / (R)-3-amino-2-methylpropionate-pyruvate transaminase: AGXT2 (102375742).
* (S)-3-Methyl-2-oxopentanoic acid => (S)-2-Methylbutanoyl-CoA. (S)-3-Methyl-2-oxopentanoic acid + CoA + NAD+ <=> (S)-2-Methylbutanoyl-CoA + CO2 + NADH + H+ (R03171, EC 1.2.1.25). Catalysed by 2-oxoisovalerate dehydrogenase E1 component subunit alpha: BCKDHA; 2-oxoisovalerate dehydrogenase E1 component subunit beta: BCKDHB; dihydrolipoyl dehydrogenase: DLD; 2-oxoisovalerate dehydrogenase E2 component (dihydrolipoyl transacylase): DBT.
* Oxaloacetate <=> L-Aspartate. L-Aspartate + 2-Oxoglutarate <=> Oxaloacetate + L-Glutamate (R00355, EC 2.6.1.1). Catalysed by aspartate aminotransferase, cytoplasmic: GOT1L1, GOT1; aspartate aminotransferase, mitochondrial: GOT2.
* 4-Methyl-2-oxopentanoate <=> L-Leucine. L-Leucine + 2-Oxoglutarate <=> 4-Methyl-2-oxopentanoate + L-Glutamate (R01090, EC 2.6.1.42). Catalysed by branched-chain amino acid aminotransferase: BCAT1, BCAT2.
* 4-Methyl-2-oxopentanoate => 3-Methylbutanoyl-CoA. 4-Methyl-2-oxopentanoate + CoA + NAD+ <=> 3-Methylbutanoyl-CoA + CO2 + NADH + H+ (R01651, EC 1.2.1.25). Catalysed by 2-oxoisovalerate dehydrogenase E1 component subunit alpha: BCKDHA; 2-oxoisovalerate dehydrogenase E1 component subunit beta: BCKDHB; dihydrolipoyl dehydrogenase: DLD; 2-oxoisovalerate dehydrogenase E2 component (dihydrolipoyl transacylase): DBT.
* L-Alanine <=> Pyruvate. L-Alanine + Glyoxylate <=> Pyruvate + Glycine (R00369, EC 2.6.1.44). Catalysed by alanine-glyoxylate transaminase / (R)-3-amino-2-methylpropionate-pyruvate transaminase: AGXT2; alanine-glyoxylate transaminase / serine-glyoxylate transaminase / serine-pyruvate transaminase: AGXT (102379808).
* Links 2-Oxo-5-methylthiopentanoic acid and Homomethionine. 2-Oxo-5-methylthiopentanoic acid + L-Amino acid <=> Homomethionine + 2-Oxo acid (R08622, EC 2.6.1.-). Catalysed by branched-chain amino acid aminotransferase: BCAT1, BCAT2.
* Links 2-Oxo-6-methylthiohexanoic acid and Dihomomethionine. 2-Oxo-6-methylthiohexanoic acid + L-Amino acid <=> Dihomomethionine + 2-Oxo acid (R08626, EC 2.6.1.-). Catalysed by branched-chain amino acid aminotransferase: BCAT1, BCAT2.

[Modules complete in this genome]
* Lysine degradation, lysine => saccharopine => acetoacetyl-CoA (M00032)
* Citrate cycle, first carbon oxidation, oxaloacetate => 2-oxoglutarate (M00010)
* Citrate cycle, second carbon oxidation, 2-oxoglutarate => oxaloacetate (M00011)
* Pyruvate oxidation, pyruvate => acetyl-CoA (M00307)
